Pathway: Methane metabolism - Pseudonocardia sp. HH130629-09
KEGG pathway pseh00680
Organism: Pseudonocardia sp. HH130629-09 (Prokaryotes > Bacteria > Actinomycetota > Pseudonocardia)
The steps and any description are KEGG's general ones. This genome's genes are matched to them by orthology.
Class: Metabolism > Energy metabolism

Methane is metabolized principally by methanotrophs and methanogens in the global carbon cycle. Methanotrophs consume methane as the only source of carbon, while methanogens produce methane as a metabolic byproduct. Methylotrophs, which are microorganisms that can obtain energy for growth by oxidizing one-carbon compounds, such as methanol and methane, are situated between methanotrophs and methanogens. Methanogens can obtain energy for growth by converting a limited number of substrates to methane under anaerobic conditions. Three types of methanogenic pathways are known: CO2 to methane, methanol to methane, and acetate to methane. Methanogens use 2-mercaptoethanesulfonate (CoM; coenzyme M) as the terminal methyl carrier in methanogenesis and have four enzymes for CoM biosynthesis. Coenzyme B-Coenzyme M heterodisulfide reductase (Hdr), requiring for the final reaction steps of methanogenic pathway, is divided into two types: cytoplasmic HdrABC in most methanogens and membrane-bound HdrED in Methanosarcina species. In methanotrophs and methyltrophs methane is oxidized to form formaldehyde, which is at the diverging point for further oxidation to CO2 for energy source and assimilation for biosynthesis. There are three pathways that convert formaldehyde to C2 or C3 compounds: serine pathway, ribulose monophosphate pathway, and xylulose monophosphate pathway. The first two pathways are found in prokaryotes and the third is found in yeast. As a special case of methylotrophs, various amines can be used as carbon sources in trimethylamine metabolism.

## Serine biosynthesis, glycerate-3P => serine (module M00020, complete in this genome)
Step 1: 3-Phospho-D-glycerate => 3-Phosphonooxypyruvate. 3-Phospho-D-glycerate + NAD+ <=> 3-Phosphonooxypyruvate + NADH + H+ (R01513, EC 1.1.1.95). Catalysed by D-3-phosphoglycerate dehydrogenase / 2-oxoglutarate reductase: XF36_18830, XF36_10970.
Step 2: 3-Phosphonooxypyruvate => O-Phospho-L-serine. O-Phospho-L-serine + 2-Oxoglutarate <=> 3-Phosphonooxypyruvate + L-Glutamate (R04173, EC 2.6.1.52). Catalysed by phosphoserine aminotransferase: XF36_22160.
Step 3: O-Phospho-L-serine => L-Serine. O-Phospho-L-serine + H2O <=> L-Serine + Orthophosphate (R00582, EC 3.1.3.3). Catalysed by phosphoserine phosphatase: XF36_03480.

## Formaldehyde assimilation, serine pathway (module M00346, partly present)
Step 1: Glycine => L-Serine. 5,10-Methylenetetrahydrofolate + Glycine + H2O <=> Tetrahydrofolate + L-Serine (R00945, EC 2.1.2.1). Catalysed by glycine hydroxymethyltransferase: glyA (XF36_26650), XF36_19450.
Step 2: L-Serine => Hydroxypyruvate. L-Serine + Glyoxylate <=> Hydroxypyruvate + Glycine (R00588, EC 2.6.1.45). Catalysed by alanine-glyoxylate transaminase / serine-glyoxylate transaminase / serine-pyruvate transaminase: XF36_07780.
Step 3: Hydroxypyruvate => D-Glycerate. Reaction R01388. No gene is listed for this step.
Step 4: D-Glycerate => 2-Phospho-D-glycerate. Reaction R08572. No gene is listed for this step.
Step 5: 2-Phospho-D-glycerate <=> Phosphoenolpyruvate. 2-Phospho-D-glycerate <=> Phosphoenolpyruvate + H2O (R00658, EC 4.2.1.11). Catalysed by enolase 1/2/3: eno (XF36_20885).
Step 6: Phosphoenolpyruvate => Oxaloacetate. Orthophosphate + Oxaloacetate <=> H2O + Phosphoenolpyruvate + CO2 (R00345, EC 4.1.1.31). Catalysed by phosphoenolpyruvate carboxylase: XF36_26030.
Step 7: Oxaloacetate => (S)-Malate. (S)-Malate + NAD+ <=> Oxaloacetate + NADH + H+ (R00342, EC 1.1.1.37). Catalysed by malate dehydrogenase: XF36_15360.
Step 8: (S)-Malate => L-Malyl-CoA. Reaction R01256. No gene is listed for this step.
Step 9: L-Malyl-CoA => Glyoxylate. Reaction R00473. No gene is listed for this step.
Step 10: Glyoxylate => Glycine. Reaction R00588 (XF36_07780), as in step 2 of module M00346.

## Formaldehyde assimilation, ribulose monophosphate pathway (module M00345, partly present)
Step 1: D-Ribulose 5-phosphate + Formaldehyde => D-arabino-Hex-3-ulose 6-phosphate. Reaction R05338. No gene is listed for this step.
Step 2: D-arabino-Hex-3-ulose 6-phosphate => D-Fructose 6-phosphate. Reaction R05339. No gene is listed for this step.
Step 3: D-Fructose 6-phosphate => D-Fructose 1,6-bisphosphate. ATP + D-Fructose 6-phosphate <=> ADP + D-Fructose 1,6-bisphosphate (R00756, EC 2.7.1.11). Catalysed by 6-phosphofructokinase 1: XF36_26170.
Step 4: D-Fructose 1,6-bisphosphate <=> D-Glyceraldehyde 3-phosphate. D-Fructose 1,6-bisphosphate <=> Glycerone phosphate + D-Glyceraldehyde 3-phosphate (R01068, EC 4.1.2.13). Catalysed by fructose-bisphosphate aldolase, class II: XF36_27080.

## Further reactions
5,10-Methylenetetrahydromethanopterin => 5-Methyl-5,6,7,8-tetrahydromethanopterin. 5,10-Methylenetetrahydromethanopterin + Reduced coenzyme F420 <=> 5-Methyl-5,6,7,8-tetrahydromethanopterin + Coenzyme F420 (R04464, EC 1.5.98.2). Catalysed by 5,10-methylenetetrahydromethanopterin reductase: XF36_06775.
Acetate <=> Acetyl-CoA. ATP + Acetate + CoA <=> AMP + Diphosphate + Acetyl-CoA (R00235, EC 6.2.1.1). Catalysed by acetyl-CoA synthetase: XF36_21645, XF36_07840, XF36_12780, XF36_23000.
5-Amino-6-(1-D-ribitylamino)uracil => 5-Amino-5-(4-hydroxybenzyl)-6-(D-ribitylimino)-5,6-dihydrouracil. 5-Amino-6-(1-D-ribitylamino)uracil + L-Tyrosine + S-Adenosyl-L-methionine <=> 5-Amino-5-(4-hydroxybenzyl)-6-(D-ribitylimino)-5,6-dihydrouracil + Iminoglycine + L-Methionine + 5'-Deoxyadenosine (R12161, EC 2.5.1.147). Catalysed by FO synthase: fbiC (XF36_01695).
5-Amino-5-(4-hydroxybenzyl)-6-(D-ribitylimino)-5,6-dihydrouracil => 7,8-Didemethyl-8-hydroxy-5-deazariboflavin. 5-Amino-5-(4-hydroxybenzyl)-6-(D-ribitylimino)-5,6-dihydrouracil + S-Adenosyl-L-methionine <=> 7,8-Didemethyl-8-hydroxy-5-deazariboflavin + Ammonia + L-Methionine + 5'-Deoxyadenosine (R12162, EC 4.3.1.32). Catalysed by FO synthase: fbiC.
(2S)-Lactyl-2-diphospho-5'-guanosine + 7,8-Didemethyl-8-hydroxy-5-deazariboflavin => Coenzyme F420-0. 7,8-Didemethyl-8-hydroxy-5-deazariboflavin + (2S)-Lactyl-2-diphospho-5'-guanosine <=> Coenzyme F420-0 + GMP (R09398, EC 2.7.8.28). Catalysed by LPPG:FO 2-phospho-L-lactate transferase: XF36_02095.
Coenzyme F420-0 => Coenzyme F420-1. Coenzyme F420-0 + GTP + L-Glutamate <=> Coenzyme F420-1 + GDP + Orthophosphate (R09399, EC 6.3.2.31). Catalysed by dehydro coenzyme F420 reductase / coenzyme F420-0:L-glutamate ligase / coenzyme F420-1:gamma-L-glutamate ligase: XF36_02100.
Coenzyme F420-1 => Coenzyme F420. Coenzyme F420-1 + GTP + L-Glutamate <=> Coenzyme F420 + GDP + Orthophosphate (R09400, EC 6.3.2.34). Catalysed by dehydro coenzyme F420 reductase / coenzyme F420-0:L-glutamate ligase / coenzyme F420-1:gamma-L-glutamate ligase: XF36_02100.
(2R)-3-Sulfolactate => 3-Sulfopyruvate. (2R)-3-Sulfolactate + NAD+ <=> 3-Sulfopyruvate + NADH + H+ (R07136, EC 1.1.1.37). Catalysed by malate dehydrogenase: XF36_15360.
D-Fructose 1,6-bisphosphate => D-Fructose 6-phosphate. D-Fructose 1,6-bisphosphate + H2O <=> D-Fructose 6-phosphate + Orthophosphate (R00762, EC 3.1.3.11). Catalysed by fructose-1,6-bisphosphatase II: XF36_20585.
L-Serine => 5,10-Methylenetetrahydromethanopterin. L-Serine + 5,6,7,8-Tetrahydromethanopterin <=> 5,10-Methylenetetrahydromethanopterin + Glycine + H2O (R09099, EC 2.1.2.1). Catalysed by glycine hydroxymethyltransferase: glyA, XF36_19450.
2-Phospho-D-glycerate <=> 3-Phospho-D-glycerate (R01518, EC 5.4.2.11). Catalysed by 2,3-bisphosphoglycerate-dependent phosphoglycerate mutase: XF36_00390, XF36_28290; 2,3-bisphosphoglycerate-dependent phosphoglycerate mutase: XF36_15305.
Enolpyruvoyl-2-diphospho-5'-guanosine + 7,8-Didemethyl-8-hydroxy-5-deazariboflavin => Dehydro coenzyme F420-0. Enolpyruvoyl-2-diphospho-5'-guanosine + 7,8-Didemethyl-8-hydroxy-5-deazariboflavin <=> GMP + Dehydro coenzyme F420-0 (R12648, EC 2.7.8.28). Catalysed by LPPG:FO 2-phospho-L-lactate transferase: XF36_02095.
Dehydro coenzyme F420-0 => Coenzyme F420-0. Coenzyme F420-0 + FMN <=> Dehydro coenzyme F420-0 + Reduced FMN (R12720, EC 1.3.8.17). Catalysed by dehydro coenzyme F420 reductase / coenzyme F420-0:L-glutamate ligase / coenzyme F420-1:gamma-L-glutamate ligase: XF36_02100.
Formate => CO2. Formate + NAD+ <=> H+ + CO2 + NADH (R00519, EC 1.17.1.9). Catalysed by formate dehydrogenase: XF36_16210, XF36_24325.
Formaldehyde => Formate. Formaldehyde + NAD+ + H2O <=> Formate + NADH + H+ (R00604, EC 1.2.1.46). Catalysed by glutathione-independent formaldehyde dehydrogenase: XF36_10055.
Formaldehyde => Formate + Methanol. 2 Formaldehyde + H2O <=> Formate + Methanol (R00614, EC 1.2.98.1). Catalysed by formaldehyde dismutase / methanol dehydrogenase: XF36_28100.

## Compounds on the reference map, across all species
CO2; Pyruvate; Acetyl-CoA; Acetate; Oxaloacetate; Glycine; Glyoxylate; Formate; L-Serine; Formaldehyde; Phosphoenolpyruvate; L-Tyrosine; D-Fructose 6-phosphate; Tetrahydrofolate; Glycerone phosphate; D-Glyceraldehyde 3-phosphate; Methanol; 5,10-Methylenetetrahydrofolate; (S)-Malate; Hydroxypyruvate; Glycerone; 3-Phospho-D-glycerate; D-Ribulose 5-phosphate; Methylamine; Acetyl phosphate; D-Xylulose 5-phosphate; CO; D-Glycerate; 2-Oxoadipate; D-Fructose 1,6-bisphosphate; Tyramine; Dimethylamine; Trimethylamine; Sulfoacetaldehyde; 2-Phospho-D-glycerate; Methanofuran; Coenzyme F420; Formylmethanofuran; O-Phospho-L-serine; S-Formylglutathione; N-Methyl-L-glutamate; Reduced coenzyme F420; Trimethylamine N-oxide; 5,6,7,8-Tetrahydromethanopterin; 5-Formyl-5,6,7,8-tetrahydromethanopterin; Methane; 3-Phosphonooxypyruvate; Coenzyme M; 2-(Methylthio)ethanesulfonate; 5,10-Methenyltetrahydromethanopterin; L-Malyl-CoA; 5,10-Methylenetetrahydromethanopterin; 5-Methyl-5,6,7,8-tetrahydromethanopterin; Coenzyme B; 5-Amino-6-(1-D-ribitylamino)uracil; Coenzyme M 7-mercaptoheptanoylthreonine-phosphate heterodisulfide; 3-Sulfopyruvate; D-arabino-Hex-3-ulose 6-phosphate; (2R)-O-Phospho-3-sulfolactate; (2R)-3-Sulfolactate; S-(Hydroxymethyl)glutathione; (R)-(Homo)2-citrate; 2-Oxopimelate; 2-Oxosuberate; 7-Oxoheptanoic acid; 7-Mercaptoheptanoic acid; 7-Mercaptoheptanoylthreonine; (-)-threo-Iso(homo)2-citrate; (R)-(Homo)3-citrate; (-)-threo-Iso(homo)3-citrate; 5-Methyl-H4SPT; Tetrahydrosarcinapterin; Coenzyme F420-3; Coenzyme F420-1; Coenzyme F420-0; 7,8-Didemethyl-8-hydroxy-5-deazariboflavin; (2S)-Lactyl-2-diphospho-5'-guanosine; (2S)-2-Phospholactate; cis-(Homo)2-aconitate; cis-(Homo)3-aconitate; gamma-Glutamyltyramine; (5-Formylfuran-3-yl)methyl phosphate; [5-(Aminomethyl)furan-3-yl]methyl phosphate; [5-(Aminomethyl)furan-3-yl]methyl diphosphate; (4-{4-[2-(gamma-L-Glutamylamino)ethyl]phenoxymethyl}furan-2-yl)methanamine; 5-Amino-5-(4-hydroxybenzyl)-6-(D-ribitylimino)-5,6-dihydrouracil; Dehydro coenzyme F420-0; Enolpyruvoyl-2-diphospho-5'-guanosine

## Modules complete in this genome
Serine biosynthesis, glycerate-3P => serine (M00020)

## Related pathways
Glycolysis / Gluconeogenesis; Pentose phosphate pathway; Glycine, serine and threonine metabolism; Lysine biosynthesis; Glyoxylate and dicarboxylate metabolism; Other carbon fixation pathways; Riboflavin metabolism; Folate biosynthesis; Nitrogen metabolism; Sulfur metabolism
